Bile acid metabolism in Salmonella enterica subsp enterica serovar Typhimurium str STm4
Subsystem of AGORA2 Salmonella enterica subsp enterica serovar Typhimurium str STm4, a genome-scale metabolic model of Salmonella enterica subsp enterica serovar Typhimurium str STm4, version 2.01. It holds 3 reactions and 2 genes.

reaction | equation | compartment | EC | gene rule | PMID
GDCABSHepp: Glycodeoxycholate hydrolysis by bile salt hydrolase (EC 3.5.1.24), periplasmatic | Glycodeoxycholic Acid + H2O => deoxycholic acid + Glycine + H+ | periplasm | - | - | -
HC01459OR: rxn03289 | 3alpha,7alpha,12alpha,24-Tetrahydroxy-5beta-cholestanoyl-CoA + NAD+ <=> 3alpha,7alpha,12alpha-trihydroxy-24-oxo-5beta-cholestan-26-oyl-CoA(4-) + H+ + NADH | cytosol | - | B574_RS47210 or B574_RS46435 | -
TDCABSHepp: Taurodeoxycholate hydrolysis by bile salt hydrolase (EC 3.5.1.24), periplasmatic | H2O + Taurodeoxycholic acid => deoxycholic acid + Taurine | periplasm | - | - | -